127 (SBRG/bigg_models): 4 hydroxyphenylacetate catabolism
Organism: an organism or community that the file does not name
9 reactions and 8 genes.

1. 4 hydroxyphenylacetate 3 monooxygenase nadh (HPA3MO), EC 1.14.14.9
   4-Hydroxyphenylacetate + H+ + NADH + O2 → H2O + NAD+ + 3-4-Dihydroxyphenylacetate  (cytosol)
   Genes: ECBD_3675 or ECBD_3674

2. 3 4 dihydroxyphenylacetate 2 3 dioxygenase (DHPDO), EC 1.13.11.15
   O2 + 3-4-Dihydroxyphenylacetate → 2-Hydroxy-5-carboxymethylmuconate-Semialdehyde + H+  (cytosol)
   Genes: ECBD_3668

3. 4 carboxy 2 hydroxymuconate 6 semialdehyde dehydrogenase (CMCMSAD), EC 1.1.1.312, 1.2.1.60
   NAD+ + 2-Hydroxy-5-carboxymethylmuconate-Semialdehyde + H2O → 2 H+ + NADH + 5-Carboxymethyl-2-hydroxymuconate  (cytosol)
   Genes: ECBD_3667

4. 5 carboxymethyl 2 hydroxymuconate delta isomerase (CMHMI), EC 5.3.3.10
   5-Carboxymethyl-2-hydroxymuconate → 5-Carboxy-2-oxohept-3-enedioate  (cytosol)
   Genes: ECBD_3669

5. 5 carboxy 2 oxohept 3 enedioate decarboxylation (OPTCCL)
   5-Carboxy-2-oxohept-3-enedioate + H+ → CO2 + 2-Hydroxyhepta-2-4-dienedioate  (cytosol)
   Genes: ECBD_3666

6. 2hh24dd hydratase (2HH24DDH)
   H2O + 2-Hydroxyhepta-2-4-dienedioate → 4-Hydroxy-2-ketopimelate  (cytosol)
   Genes: ECBD_3670

7. 4h2kpi Lyase (4H2KPILY), EC 4.1.2.52
   4-Hydroxy-2-ketopimelate → Succinic semialdehyde + Pyruvate  (cytosol)
   Genes: ECBD_3671

8. 4 hydroxyphenylacetate 3 monooxygenase FADH2 (4HOXPACMOF), EC 1.14.14.9
   4-Hydroxyphenylacetate + FADH2 + O2 → 3-4-Dihydroxyphenylacetate + FAD + H2O  (cytosol)
   Genes: ECBD_3674

9. FLAVNADR
   H+ + FAD + NADH → NAD+ + FADH2  (cytosol)
   Genes: ECBD_3675

Genes: ECBD_3667, ECBD_3668, ECBD_3666, ECBD_3675, ECBD_3674, ECBD_3669, ECBD_3671, ECBD_3670